One subsystem of Model Exported from COBRA Toolbox (Rimmi-K/chkn26), a genome-scale metabolic model of an organism or community that the file does not name: 42 reactions and 60 genes.

1. phosphatidylinositol-5-phosphate 4-kinase, EC 2.7.1.149
   ATP + 1-phosphatidyl-1D-myo-inositol 5-phosphate(3-) → ADP + H+ + phosphatidylinositol 4,5-bisphosphate  (cytosol)
   Genes: 420504

2. phosphatidylinositol 4,5-bisphosphate 3-kinase, EC 2.7.1.153
   ATP + phosphatidylinositol 4,5-bisphosphate → ADP + H+ + 1-phosphatidyl-1D-myo-inositol 3,4,5-trisphosphate(7-)  (cytosol)
   Genes: 419444

3. phosphatidylinositol-3,4,5-trisphosphate 3-phosphatase, EC 3.1.3.67
   H2O + 1-phosphatidyl-1D-myo-inositol 3,4,5-trisphosphate(7-) → phosphate + phosphatidylinositol 4,5-bisphosphate  (cytosol)
   Genes: 423675

4. phosphatidylinositol 4,5-bisphosphate phospholipase C, EC 3.1.4.11
   H2O + phosphatidylinositol 4,5-bisphosphate → H+ + diglyceride + 1D-myo-inositol 1,4,5-trisphosphate(6-)  (cytosol)
   Genes: 415805 or 419175 or 423014 or 420416

5. inositol-1,4,5-trisphosphate 5-phosphatase, EC 3.1.3.56
   H2O + 1D-myo-inositol 1,4,5-trisphosphate(6-) → phosphate + (1R,2R,3R,4R,5R,6S)-2,3,5,6-tetrahydroxy-4-(phosphonatooxy)cyclohexyl phosphate  (cytosol)
   Genes: 771549

6. inositol-1,4-bisphosphate 1-phosphatase, EC 3.1.3.57
   H2O + (1R,2R,3R,4R,5R,6S)-2,3,5,6-tetrahydroxy-4-(phosphonatooxy)cyclohexyl phosphate → phosphate + 1D-myo-inositol 4-phosphate(2-)  (cytosol)
   Genes: 107049248

7. phosphatidylinositol-4,5-bisphosphate 5-phosphatase, EC 3.1.3.36
   H2O + phosphatidylinositol 4,5-bisphosphate → phosphate + 1-phosphatidyl-1D-myo-inositol 4-phosphate(3-)  (cytosol)
   Genes: 418498 or 417135 or 419609

8. phosphatidylinositol-5-phosphate 4-kinase, nuclear, EC 2.7.1.149
   ATP + 1-phosphatidyl-1D-myo-inositol 5-phosphate(3-) → ADP + H+ + phosphatidylinositol 4,5-bisphosphate  (unknownCompartment6)
   Genes: 420504 or 419999

9. phosphatidylinositol 4,5-bisphosphate 3-kinase, nuclear, EC 2.7.1.153
   ATP + phosphatidylinositol 4,5-bisphosphate → ADP + H+ + 1-phosphatidyl-1D-myo-inositol 3,4,5-trisphosphate(7-)  (unknownCompartment6)
   Genes: 424826

10. phosphatidylinositol-3,4,5-trisphosphate 3-phosphatase, nuclear, EC 3.1.3.67
   H2O + 1-phosphatidyl-1D-myo-inositol 3,4,5-trisphosphate(7-) → phosphate + phosphatidylinositol 4,5-bisphosphate  (unknownCompartment6)
   Genes: 423675

11. phosphatidylinositol 4,5-bisphosphate phospholipase C, nucleus, EC 3.1.4.11
   H2O + phosphatidylinositol 4,5-bisphosphate → H+ + diglyceride + 1D-myo-inositol 1,4,5-trisphosphate(6-)  (unknownCompartment6)
   Genes: 419175 or 418182 or 428279 or 419175 or 424214 or 423014 or 425224 or 427687 or 428180 or 776273 or 425030

12. inositol-1,4,5-trisphosphate 3-kinase, nucleus, EC 2.7.1.127
   ATP + 1D-myo-inositol 1,4,5-trisphosphate(6-) → ADP + H+ + 1D-myo-inositol 1,3,4,5-tetrakisphosphate(8-)  (unknownCompartment6)
   Genes: 395694 or 416743

13. inositol-1,3,4,5-trisphosphate 5-phosphatase, nuclear, EC 3.1.3.56
   H2O + 1D-myo-inositol 1,3,4,5-tetrakisphosphate(8-) → phosphate + 1D-myo-inositol 1,3,4-trisphosphate(6-)  (unknownCompartment6)
   Genes: 416996 or 423973

14. inositol-1,4,5-triphosphate 6-kinase, nucleus, EC 2.7.1.151
   ATP + 1D-myo-inositol 1,4,5-trisphosphate(6-) → ADP + H+ + 1D-myo-inositol 1,4,5,6-tetrakisphosphate(8-)  (unknownCompartment6)
   Genes: 101751177

15. inositol-1,4,5,6- tetrakisphosphate 3-kinase, nucleus, EC 2.7.1.151
   ATP + 1D-myo-inositol 1,4,5,6-tetrakisphosphate(8-) → ADP + H+ + myo-inositol 1,3,4,5,6-pentakisphosphate(10-)  (unknownCompartment6)
   Genes: 101751177

16. inositol-1,4,5-trisphosphate 5-phosphatase, nuclear, EC 3.1.3.56
   H2O + 1D-myo-inositol 1,4,5-trisphosphate(6-) → phosphate + (1R,2R,3R,4R,5R,6S)-2,3,5,6-tetrahydroxy-4-(phosphonatooxy)cyclohexyl phosphate  (unknownCompartment6)
   Genes: 416996 or 423973

17. phosphatidylinositol-4,5-bisphosphate 5-phosphatase, nuclear, EC 3.1.3.36
   H2O + phosphatidylinositol 4,5-bisphosphate → phosphate + 1-phosphatidyl-1D-myo-inositol 4-phosphate(3-)  (unknownCompartment6)
   Genes: 422136 or 421656

18. phosphatidylinositol 4-phosphate 5-kinase, nuclear, EC 2.7.1.68
   ATP + 1-phosphatidyl-1D-myo-inositol 4-phosphate(3-) → ADP + H+ + phosphatidylinositol 4,5-bisphosphate  (unknownCompartment6)
   Genes: 420072 or 429983

19. phosphatidylinositol-3,4,5-trisphosphate 5-phosphatase, nuclear, EC 3.1.3.86
   H2O + 1-phosphatidyl-1D-myo-inositol 3,4,5-trisphosphate(7-) → phosphate + 1-phosphatidyl-1D-myo-inositol 3,4-bisphosphate(5-)  (unknownCompartment6)
   Genes: 428692 or 424745

20. inositol-1,3-bisphosphate 3-phosphatase, EC 3.1.3.64
   H2O + 1D-myo-Inositol 1,3-bisphosphate → phosphate + 1D-myo-inositol 1-phosphate(2-)  (cytosol)
   Genes: 422388

21. myo-inositol 1-phosphatase, EC 3.1.3.25
   H2O + 1D-myo-inositol 1-phosphate(2-) → phosphate + myo-inositol  (cytosol)
   Genes: 420199 or 421132 or 422387 or 418992

22. phosphatidylinositol 3-kinase, EC 2.7.1.137, 3.1.3.64
   ATP + 1-phosphatidyl-1D-myo-inositol(1-) → ADP + H+ + 1-phosphatidyl-1D-myo-inositol 3-phosphate(3-)  (cytosol)
   Genes: 100857877 or 416048 or 418938

23. phosphatidylinositol 3-kinase, endosome, EC 2.7.1.137
   ATP + 1-phosphatidyl-1D-myo-inositol(1-) → ADP + H+ + 1-phosphatidyl-1D-myo-inositol 3-phosphate(3-)  (unknownCompartment7)
   Genes: 100857877 or 418992

24. phosphatidylinositol 3-kinase, nuclear, EC 2.7.1.137
   ATP + 1-phosphatidyl-1D-myo-inositol(1-) → ADP + H+ + 1-phosphatidyl-1D-myo-inositol 3-phosphate(3-)  (unknownCompartment6)
   Genes: 417015 or 417472 or 422312 or 422731

25. phosphatidylinositol 4-kinase, nuclear, EC 3.1.3.-
   ATP + 1-phosphatidyl-1D-myo-inositol(1-) → ADP + H+ + 1-phosphatidyl-1D-myo-inositol 4-phosphate(3-)  (unknownCompartment6)
   Genes: 423932

26. phosphatidylinositol 4-kinase, EC 2.7.1.67
   ATP + 1-phosphatidyl-1D-myo-inositol(1-) → ADP + H+ + 1-phosphatidyl-1D-myo-inositol 4-phosphate(3-)  (cytosol)
   Genes: 100859723 or 422807 or 425291

27. inositol-1,4,5-trisphosphate 3-kinase, ER, EC 3.1.3.62
   ATP + 1D-myo-inositol 1,4,5-trisphosphate(6-) → H+ + ADP + 1D-myo-inositol 1,3,4,5-tetrakisphosphate(8-)  (unknownCompartment8)
   Genes: 395356

28. inositol-1,3,4,5-trisphosphate 5-phosphatase, EC 3.1.3.56
   H2O + 1D-myo-inositol 1,3,4,5-tetrakisphosphate(8-) → phosphate + 1D-myo-inositol 1,3,4-trisphosphate(6-)  (cytosol)
   Genes: 771549

29. inositol-1,3,4-trisphosphate 1-phosphatase, EC 3.1.3.57
   H2O + 1D-myo-inositol 1,3,4-trisphosphate(6-) → phosphate + 1D-myo-Inositol 3,4-bisphosphate  (cytosol)
   Genes: 107049248

30. inositol-3,4-bisphosphate 4-phosphatase, EC 3.1.3.66
   H2O + 1D-myo-Inositol 3,4-bisphosphate → phosphate + 1D-myo-inositol 3-phosphate(2-)  (cytosol)
   Genes: 422454

31. myo-inositol 3-phosphatase, EC 3.1.3.25
   H2O + 1D-myo-inositol 3-phosphate(2-) → phosphate + myo-inositol  (cytosol)
   Genes: 420199 or 421032 or 421132

32. myo-Inositol-1-phosphate synthase, EC 5.5.1.4
   D-Glucose 6-phosphate → 1D-myo-inositol 1-phosphate(2-)  (cytosol)
   Genes: 107055367

33. inositol-1,3,4,6-tetrakisphosphate 5-kinase, nucleus, EC 2.7.1.140
   ATP + myo-inositol 1,3,4,6-tetrakisphosphate(8-) → ADP + H+ + myo-inositol 1,3,4,5,6-pentakisphosphate(10-)  (unknownCompartment6)
   Genes: 101751177

34. inositol-3,4,5,6-tetrakisphosphate 1-kinase, EC 2.7.1.134
   ATP + 1D-myo-inositol 3,4,5,6-tetrakisphosphate(8-) → ADP + H+ + myo-inositol 1,3,4,5,6-pentakisphosphate(10-)  (cytosol)
   Genes: 423421

35. phosphatidylinositol-5-phosphate 4-kinase, membrane, EC 2.7.1.149
   ATP + 1-phosphatidyl-1D-myo-inositol 5-phosphate(3-) → H+ + ADP + phosphatidylinositol 4,5-bisphosphate  (unknownCompartment9)
   Genes: 420504

36. phosphatidylinositol 4,5-bisphosphate 3-kinase, membrane, EC 2.7.1.153
   ATP + phosphatidylinositol 4,5-bisphosphate → H+ + ADP + 1-phosphatidyl-1D-myo-inositol 3,4,5-trisphosphate(7-)  (unknownCompartment9)
   Genes: 417706 or 424826 or 424971

37. inositol-3,4-bisphosphate 4-phosphatase, nuclear, EC 3.1.3.66
   H2O + 1D-myo-Inositol 3,4-bisphosphate → phosphate + 1D-myo-inositol 3-phosphate(2-)  (unknownCompartment6)
   Genes: 418690 or 422454

38. inositol-1,3-bisphosphate 3-phosphatase, membrane, EC 3.1.3.64
   H2O + 1D-myo-Inositol 1,3-bisphosphate → phosphate + 1D-myo-inositol 1-phosphate(2-)  (unknownCompartment9)
   Genes: 422388

39. phosphatidylinositol 3-kinase, lysosomal, EC 2.7.1.137, 3.1.3.64
   ATP + 1-phosphatidyl-1D-myo-inositol(1-) → H+ + ADP + 1-phosphatidyl-1D-myo-inositol 3-phosphate(3-)  (unknownCompartment4)
   Genes: 100857877

40. phosphatidylinositol 3-kinase, membrane, EC 2.7.1.137, 3.1.3.64
   ATP + 1-phosphatidyl-1D-myo-inositol(1-) → H+ + ADP + 1-phosphatidyl-1D-myo-inositol 3-phosphate(3-)  (unknownCompartment9)
   Genes: 422387 or 422388

41. phosphatidylinositol 4-kinase, membrane, EC 3.1.3.-, 2.7.1.67
   ATP + 1-phosphatidyl-1D-myo-inositol(1-) → H+ + ADP + 1-phosphatidyl-1D-myo-inositol 4-phosphate(3-)  (unknownCompartment9)
   Genes: 416767 or 420700

42. phosphatidylinositol 4-phosphate 5-kinase, membrane, EC 2.7.1.68
   ATP + 1-phosphatidyl-1D-myo-inositol 4-phosphate(3-) → H+ + ADP + phosphatidylinositol 4,5-bisphosphate  (unknownCompartment9)
   Genes: 427243

Subsystem: Inositol phosphate metabolism